1203566.0 (lanl/friendlyNets): Alanine, aspartate and glutamate metabolism
Organism: Corynebacterium sp. KPL1859
16 reactions and 19 genes.
The model file names no subsystems; reactions are grouped by the subsystem or pathway that their identifiers have in BiGG, VMH, KEGG or MetaCyc, so a group may be only a fragment of its pathway.

1. Succinate-semialdehyde:NADP+ oxidoreductase, EC 1.2.1.16, 1.2.1.79
   NADP + 4-Oxobutanoate + H2O -> NADPH + Succinate + 2 H+  (cytosol)
   Genes: ERS79775.1

2. Succinate-semialdehyde:NAD+ oxidoreductase, EC 1.2.1.16, 1.2.1.24
   H2O + NAD + 4-Oxobutanoate -> NADH + Succinate + 2 H+  (cytosol)
   Genes: ERS80230.1

3. L-Alanine:NAD+ oxidoreductase (deaminating), EC 1.4.1.1
   H2O + NAD + L-Alanine <-> NADH + NH3 + Pyruvate + H+  (cytosol)
   Genes: ERS80366.1

4. L-Alanine:2-oxoglutarate aminotransferase, EC 2.6.1.2
   2-Oxoglutarate + L-Alanine <-> Pyruvate + L-Glutamate  (cytosol)
   Genes: ERS79967.1

5. L-glutamine:D-fructose-6-phosphate isomerase (deaminating), EC 2.6.1.16
   L-Glutamine + D-fructose-6-phosphate <-> L-Glutamate + D-Glucosamine phosphate  (cytosol)
   Genes: ERS77825.1

6. L-Glutamate:ammonia ligase (ADP-forming), EC 6.3.1.2
   ATP + NH3 + L-Glutamate -> ADP + Phosphate + L-Glutamine + H+  (cytosol)
   Genes: ERS80626.1 or ERS80613.1

7. L-aspartate:L-glutamine amido-ligase (AMP-forming), EC 6.3.5.4
   L-Glutamine + H2O + ATP + L-Aspartate -> L-Asparagine + PPi + AMP + L-Glutamate + 2 H+  (cytosol)
   Genes: ERS80597.1

8. L-Glutamate:NADP+ oxidoreductase (deaminating), EC 1.4.1.3, 1.4.1.4
   H2O + NADP + L-Glutamate <-> NADPH + NH3 + 2-Oxoglutarate + H+  (cytosol)
   Genes: ERS80506.1

9. L-Aspartate:2-oxoglutarate aminotransferase, EC 2.6.1.1
   2-Oxoglutarate + L-Aspartate <-> L-Glutamate + Oxaloacetate  (cytosol)
   Genes: ERS78870.1

10. (S)-1-pyrroline-5-carboxylate:NADP+ oxidoreductase, EC 1.5.1.12
   2 H2O + NADP + 1-Pyrroline-5-carboxylate <-> NADPH + L-Glutamate + H+  (cytosol)
   Genes: ERS79946.1

11. L-Asparagine amidohydrolase, EC 3.5.1.1, 3.5.1.38
   H2O + L-Asparagine -> NH3 + L-Aspartate  (cytosol)
   Genes: ERS80039.1 or ERS80544.1

12. L-Citrulline:L-aspartate ligase (AMP-forming), EC 6.3.4.5
   Citrulline + ATP + L-Aspartate -> PPi + AMP + 2 H+ + L-Argininosuccinate  (cytosol)
   Genes: ERS75915.1

13. 2-(Nomega-L-arginino)succinate arginine-lyase (fumarate-forming), EC 4.3.2.1
   L-Argininosuccinate <-> L-Arginine + Fumarate  (cytosol)
   Genes: ERS75916.1

14. L-Aspartate ammonia-lyase, EC 3.5.1.38, 4.3.1.1
   L-Aspartate <-> NH3 + Fumarate  (cytosol)
   Genes: ERS80728.1

15. L-Glutamine amidohydrolase, EC 3.5.1.2, 3.5.1.38, 6.3.5.4
   H2O + L-Glutamine -> NH3 + L-Glutamate  (cytosol)
   Genes: ERS80801.1 or ERS80802.1 or ERS80160.1

16. L-Alanine:glyoxylate aminotransferase, EC 2.6.1.44
   L-Alanine + Glyoxalate -> Pyruvate + Glycine  (cytosol)